A KEGG organism pathway
Organism: Streptococcus constellatus subsp. pharyngis C1050 (Prokaryotes > Bacteria > Bacilli > Streptococcus)
Genes are placed on KEGG's reference pathway by orthology. The organism may not use every step.

Reaction sequence 1
Step 1: Pyruvate + Thiamin diphosphate => 2-(alpha-Hydroxyethyl)thiamine diphosphate. Pyruvate + Thiamin diphosphate <=> 2-(alpha-Hydroxyethyl)thiamine diphosphate + CO2 (R00014, EC 1.2.4.1). Catalysed by pyruvate dehydrogenase E1 component subunit alpha: acoA (SCI_0939); pyruvate dehydrogenase E1 component subunit beta: acoB (SCI_0938).
Step 2: 2-(alpha-Hydroxyethyl)thiamine diphosphate + Enzyme N6-(lipoyl)lysine <=> [Dihydrolipoyllysine-residue acetyltransferase] S-acetyldihydrolipoyllysine + Thiamin diphosphate (R03270, EC 1.2.4.1). Catalysed by pyruvate dehydrogenase E1 component subunit alpha: acoA; pyruvate dehydrogenase E1 component subunit beta: acoB.
Step 3: [Dihydrolipoyllysine-residue acetyltransferase] S-acetyldihydrolipoyllysine <=> Acetyl-CoA + Enzyme N6-(dihydrolipoyl)lysine. Acetyl-CoA + Enzyme N6-(dihydrolipoyl)lysine <=> CoA + [Dihydrolipoyllysine-residue acetyltransferase] S-acetyldihydrolipoyllysine (R02569, EC 2.3.1.12). Catalysed by pyruvate dehydrogenase E2 component (dihydrolipoyllysine-residue acetyltransferase): acoC (SCI_0937).
- Alternative to steps 1-3: Pyruvate => Acetyl-CoA. Pyruvate + CoA + NAD+ <=> Acetyl-CoA + CO2 + NADH + H+ (R00209, EC 1.2.1.104). Catalysed by pyruvate dehydrogenase E1 component subunit alpha: acoA; pyruvate dehydrogenase E1 component subunit beta: acoB; dihydrolipoyl dehydrogenase: acoL (SCI_0936); pyruvate dehydrogenase E2 component (dihydrolipoyllysine-residue acetyltransferase): acoC.
Step 4: Enzyme N6-(dihydrolipoyl)lysine <=> Enzyme N6-(lipoyl)lysine. Enzyme N6-(dihydrolipoyl)lysine + NAD+ <=> Enzyme N6-(lipoyl)lysine + NADH + H+ (R07618, EC 1.8.1.4). Catalysed by dihydrolipoyl dehydrogenase: acoL.

Further reactions
- Oxaloacetate => Phosphoenolpyruvate. ATP + Oxaloacetate <=> ADP + Phosphoenolpyruvate + CO2 (R00341, EC 4.1.1.49). Catalysed by phosphoenolpyruvate carboxykinase (ATP): pckA (SCI_0500).

The pathway described above: Citrate cycle (TCA cycle) - Streptococcus constellatus subsp. pharyngis C1050
KEGG pathway scg00020
Class: Metabolism > Carbohydrate metabolism

The citrate cycle (TCA cycle, Krebs cycle) is an important aerobic pathway for the final steps of the oxidation of carbohydrates and fatty acids. The cycle starts with acetyl-CoA, the activated form of acetate, derived from glycolysis and pyruvate oxidation for carbohydrates and from beta oxidation of fatty acids. The two-carbon acetyl group in acetyl-CoA is transferred to the four-carbon compound of oxaloacetate to form the six-carbon compound of citrate. In a series of reactions two carbons in citrate are oxidized to CO2 and the reaction pathway supplies NADH for use in the oxidative phosphorylation and other metabolic processes. The pathway also supplies important precursor metabolites including 2-oxoglutarate. At the end of the cycle the remaining four-carbon part is transformed back to oxaloacetate. According to the genome sequence data, many organisms seem to lack genes for the full cycle, but contain genes for specific segments.

Modules complete in this genome
- Gluconeogenesis, oxaloacetate => fructose-6P (M00003)
- Pyruvate oxidation, pyruvate => acetyl-CoA (M00307)
